Cardiolipin Biosynthesis CL(10:0/15:0/15:0/18:2(9Z,11Z)) (SMP0177807, PW179499)

Organism: Homo sapiens
Category: Metabolite Pathway / Metabolic

Description:
Cardiolipin (CL) is an important component of the inner mitochondrial membrane where it constitutes about 20% of the total lipid composition. It is essential for the optimal function of numerous enzymes that are involved in mitochondrial energy metabolism (Wikipedia). Cardiolipin biosynthesis occurs mainly in the mitochondria, but there also exists an alternative synthesis route for CDP-diacylglycerol that takes place in the endoplasmic reticulum. This second route may supplement this pathway. All membrane-localized enzymes are coloured dark green in the image. First, dihydroxyacetone phosphate (or glycerone phosphate) from glycolysis is used by the cytosolic enzyme glycerol-3-phosphate dehydrogenase [NAD(+)] to synthesize sn-glycerol 3-phosphate. Second, the mitochondrial outer membrane enzyme glycerol-3-phosphate acyltransferase esterifies an acyl-group to the sn-1 position of sn-glycerol 3-phosphate to form 1-acyl-sn-glycerol 3-phosphate (lysophosphatidic acid or LPA). Third, the enzyme 1-acyl-sn-glycerol-3-phosphate acyltransferase converts LPA into phosphatidic acid (PA or 1,2-diacyl-sn-glycerol 3-phosphate) by esterifying an acyl-group to the sn-2 position of the glycerol backbone. PA is then transferred to the inner mitochondrial membrane to continue cardiolipin synthesis. Fourth, magnesium-dependent phosphatidate cytidylyltransferase catalyzes the conversion of PA into CDP-diacylglycerol. Fifth, CDP-diacylglycerol--glycerol-3-phosphate 3-phosphatidyltransferase synthesizes phosphatidylglycerophosphate (PGP). Sixth, phosphatidylglycerophosphatase and protein-tyrosine phosphatase dephosphorylates PGP to form phosphatidylglycerol (PG). Last, cardiolipin synthase catalyzes the synthesis of cardiolipin by transferring a phosphatidyl group from a second CDP-diacylglycerol to PG. It requires a divalent metal cation cofactor.

Reactions among these elements:
1. Dihydroxyacetone phosphate + NADH => Glycerol 3-phosphate + NAD; catalysed by Glycerol-3-phosphate dehydrogenase [NAD(+)], cytoplasmic (GPD1)
2. Decanoyl-CoA + Glycerol 3-phosphate => Coenzyme A + LysoPA(10:0/0:0); catalysed by Glycerol-3-phosphate acyltransferase (GPAM), glycerol-3-phosphate acyltransferase
3. LysoPA(10:0/0:0) + Pentadecanoyl-CoA => Coenzyme A + PA(10:0/15:0); catalysed by 1-Acyl-sn-glycerol-3-phosphate acyltransferase epsilon

Proteins:
Glycerol-3-phosphate dehydrogenase [NAD(+)], cytoplasmic (GPD1, P21695); 1-Acyl-sn-glycerol-3-phosphate acyltransferase epsilon (AGPAT5, Q9NUQ2); Phosphatidate cytidylyltransferase 2 (CDS2, O95674); CDP-diacylglycerol--glycerol-3-phosphate 3-phosphatidyltransferase, mitochondrial (PGS1, Q32NB8); Phosphatidylglycerophosphatase and protein-tyrosine phosphatase 1 (PTPMT1, Q8WUK0); Cardiolipin synthase (CRLS1, Q9UJA2); Glycerol-3-phosphate acyltransferase

Genes in the diagram:
GPAM

Metabolites:
CDP-DG(10:0/15:0); Coenzyme A; Cytidine monophosphate; Cytidine triphosphate; Decanoyl-CoA; Dihydroxyacetone phosphate; Glycerol 3-phosphate; Hydrogen Ion; LysoPA(10:0/0:0); NAD; NADH; PA(10:0/15:0); Pentadecanoyl-CoA; PG(16:0/16:0); PGP(10:0/15:0); Phosphate; Pyrophosphate; Water

References:
PMID 16678169, PMID 21173190, PMID 22409430, PMID 18238778, PMID 16460752, PMID 24549054, PMID 7772607, PMID 14702039, PMID 17974005